One subsystem of 1282.4634 (emmamglass/PATHGENN), a genome-scale metabolic model of Staphylococcus epidermidis: 5 reactions and 12 genes.
The model file names no subsystems; reactions are grouped by the subsystem or pathway that their identifiers have in BiGG, VMH, KEGG or MetaCyc, so a group may be only a fragment of its pathway.
The model names genes by KEGG entries, such as sld:T261_0279. These are probably homologs, not this organism's own genes.

1. Chloroacetaldehyde:NAD+ oxidoreductase, EC 1.2.1.-, 1.2.1.3
   2-Chloroethanal + H2O + NAD <=> Chloroacetic acid + NADH + 2 H+  (cytosol)
   Genes: sld:T261_0279 or ser:SERP2084 or ser:SERP1729 or seps:DP17_549

2. cis-3-Chloro-2-propene-1-ol:NAD+ oxidoreductase, EC 1.1.1.1
   cis-3-Chloro-2-propene-1-ol + NAD <=> NADH + H+ + cis-3-Chloroallyl aldehyde  (cytosol)
   Genes: efq:DR75_2149 or std:SPPN_10495 or sep:SE0375 or ser:SERP2469 or ser:SERP1962 or ser:SERP0389 or reh:H16_B1699

3. rxn06890, EC 1.2.1.3
   cis-3-Chloroallyl aldehyde + H2O => cis-3-Chloroacrylic acid + 3 H+  (cytosol)
   Genes: sld:T261_0279 or ser:SERP2084 or ser:SERP1729 or seps:DP17_549

4. Reduced Ferredoxin:Acetylene Oxidoreductase (Atp-Hydrolysing), EC 1.18.6.1
   Ethyne + H2O + ATP + H+ + Reducedferredoxin <=> Ethylene + ADP + Phosphate + Oxidizedferredoxin  (cytosol)
   Genes: mfe:Mefer_1138

5. rxn04782, EC 4.1.1.-
   H+ + 3-Oxopropanoate => CO2 + Acetaldehyde  (cytosol)

Genes: sld:T261_0279, ser:SERP2084, ser:SERP1729, seps:DP17_549, efq:DR75_2149, std:SPPN_10495, sep:SE0375, ser:SERP2469, ser:SERP1962, ser:SERP0389, reh:H16_B1699, mfe:Mefer_1138

Subsystem: Chloroalkane and chloroalkene degradation